Pathway: Metabolic pathways - Streptomyces rimosus (part 2 of 10)
KEGG pathway srim01100
Organism: Streptomyces rimosus (Prokaryotes > Bacteria > Actinomycetota > Streptomyces)
The steps and any description are KEGG's general ones. This genome's genes are matched to them by orthology.
Only part of this genome's gene assignments is listed here.

[Lysine biosynthesis, succinyl-DAP pathway, aspartate => lysine (module M00016, complete in this genome)]
4. (2S,4S)-4-Hydroxy-2,3,4,5-tetrahydrodipicolinate <=> 2,3,4,5-Tetrahydrodipicolinate. 2,3,4,5-Tetrahydrodipicolinate + NAD+ + H2O <=> (2S,4S)-4-Hydroxy-2,3,4,5-tetrahydrodipicolinate + NADH + H+ (R04198, EC 1.17.1.8). Catalysed by 4-hydroxy-tetrahydrodipicolinate reductase: CP984_10455. Alternatively: 2,3,4,5-Tetrahydrodipicolinate + NADP+ + H2O <=> (2S,4S)-4-Hydroxy-2,3,4,5-tetrahydrodipicolinate + NADPH + H+ (R04199, EC 1.17.1.8). Catalysed by 4-hydroxy-tetrahydrodipicolinate reductase: CP984_10455.
5. 2,3,4,5-Tetrahydrodipicolinate <=> N-Succinyl-2-L-amino-6-oxoheptanedioate. Succinyl-CoA + 2,3,4,5-Tetrahydrodipicolinate + H2O <=> CoA + N-Succinyl-2-L-amino-6-oxoheptanedioate (R04365, EC 2.3.1.117). Catalysed by 2,3,4,5-tetrahydropyridine-2,6-dicarboxylate N-succinyltransferase: dapD (CP984_31465).
6. N-Succinyl-2-L-amino-6-oxoheptanedioate <=> N-Succinyl-LL-2,6-diaminoheptanedioate. N-Succinyl-LL-2,6-diaminoheptanedioate + 2-Oxoglutarate <=> N-Succinyl-2-L-amino-6-oxoheptanedioate + L-Glutamate (R04475, EC 2.6.1.17). Catalysed by acetylornithine/N-succinyldiaminopimelate aminotransferase: CP984_33715; N-succinyldiaminopimelate aminotransferase: dapC (CP984_20705).
7. N-Succinyl-LL-2,6-diaminoheptanedioate <=> LL-2,6-Diaminoheptanedioate. N-Succinyl-LL-2,6-diaminoheptanedioate + H2O <=> Succinate + LL-2,6-Diaminoheptanedioate (R02734, EC 3.5.1.18). Catalysed by succinyl-diaminopimelate desuccinylase: CP984_13750, CP984_36065.
8. LL-2,6-Diaminoheptanedioate <=> meso-2,6-Diaminoheptanedioate (R02735, EC 5.1.1.7). Catalysed by diaminopimelate epimerase: CP984_10165.
9. meso-2,6-Diaminoheptanedioate <=> L-Lysine. meso-2,6-Diaminoheptanedioate <=> L-Lysine + CO2 (R00451, EC 4.1.1.20). Catalysed by diaminopimelate decarboxylase: lysA (CP984_12580), lysA (CP984_19135), CP984_20435, CP984_24675, CP984_32520, CP984_36185.

[Tetracycline/oxytetracycline biosynthesis, pretetramide => tetracycline/oxytetracycline (module M00780, complete in this genome)]
1. Pretetramid <=> 6-Methylpretetramide. S-Adenosyl-L-methionine + Pretetramid <=> S-Adenosyl-L-homocysteine + 6-Methylpretetramide (R09189, EC 2.1.1.-). Catalysed by C-methyltransferase: CP984_02400.
2. 6-Methylpretetramide <=> 4-Hydroxy-6-methylpretetramide. 6-Methylpretetramide + NADPH + Oxygen + H+ <=> 4-Hydroxy-6-methylpretetramide + NADP+ + H2O (R05463, EC 1.14.13.232). Catalysed by 6-methylpretetramide 4-monooxygenase: CP984_02395.
3. 4-Hydroxy-6-methylpretetramide <=> 4-Keto-anhydrotetracycline. 4-Hydroxy-6-methylpretetramide + NADPH + Oxygen + H+ <=> 4-Keto-anhydrotetracycline + NADP+ + H2O (R05462, EC 1.14.13.233). Catalysed by 6-methylpretetramide 4-monooxygenase / 4-hydroxy-6-methylpretetramide 12a-monooxygenase: CP984_02425.
Alternative to steps 2-3: 6-Methylpretetramide <=> 4-Keto-anhydrotetracycline. 6-Methylpretetramide + 2 NADPH + 2 H+ + 2 Oxygen <=> 4-Keto-anhydrotetracycline + 2 NADP+ + 2 H2O (R09190, EC 1.14.13.232, 1.14.13.233). Catalysed by 6-methylpretetramide 4-monooxygenase / 4-hydroxy-6-methylpretetramide 12a-monooxygenase: CP984_02425.
4. 4-Keto-anhydrotetracycline <=> 4-Amino-anhydrotetracycline (R09197). Catalysed by aminotransferase: dapC (CP984_02450).
5. 4-Amino-anhydrotetracycline <=> Anhydrotetracycline. 4-Amino-anhydrotetracycline + 2 S-Adenosyl-L-methionine <=> Anhydrotetracycline + 2 S-Adenosyl-L-homocysteine (R09191, EC 2.1.1.335). Catalysed by 4-amino-anhydrotetracycline N4-methyltransferase: CP984_02465.
6. Anhydrotetracycline <=> 5a,11a-Dehydrotetracycline. Anhydrotetracycline + Oxygen + NADPH + H+ <=> 5a,11a-Dehydrotetracycline + NADP+ + H2O (R04060, EC 1.14.13.38). Catalysed by anhydrotetracycline 6-monooxygenase / 5a,11a-dehydrotetracycline 5-monooxygenase: CP984_02460.
7. 5a,11a-Dehydrotetracycline <=> Tetracycline. Tetracycline + Coenzyme F420 <=> 5a,11a-Dehydrotetracycline + Reduced coenzyme F420 (R05459, EC 1.3.98.4). Catalysed by 5a,11a-dehydrotetracycline reductase: CP984_02455.
8. From the product of step 6: 5a,11a-Dehydrotetracycline <=> 5a,11a-Dehydrooxytetracycline. 5a,11a-Dehydrotetracycline + NADPH + H+ + Oxygen <=> 5a,11a-Dehydrooxytetracycline + NADP+ + H2O (R09198, EC 1.14.13.234). Catalysed by anhydrotetracycline 6-monooxygenase / 5a,11a-dehydrotetracycline 5-monooxygenase: CP984_02460.
9. 5a,11a-Dehydrooxytetracycline <=> Oxytetracycline. Oxytetracycline + Coenzyme F420 <=> 5a,11a-Dehydrooxytetracycline + Reduced coenzyme F420 (R09192, EC 1.3.98.4). Catalysed by 5a,11a-dehydrotetracycline reductase: CP984_02455.

[Gluconeogenesis, oxaloacetate => fructose-6P (module M00003, complete in this genome)]
1. Oxaloacetate <=> Phosphoenolpyruvate. GTP + Oxaloacetate <=> GDP + Phosphoenolpyruvate + CO2 (R00431, EC 4.1.1.32). Catalysed by phosphoenolpyruvate carboxykinase (GTP): CP984_14410. Alternatively: ITP + Oxaloacetate <=> IDP + Phosphoenolpyruvate + CO2 (R00726, EC 4.1.1.32). Catalysed by phosphoenolpyruvate carboxykinase (GTP): CP984_14410.
2. Phosphoenolpyruvate <=> 2-Phospho-D-glycerate. Reaction R00658 (CP984_01265, CP984_24500), as in step 9 of module M00001.
3. 2-Phospho-D-glycerate <=> 3-Phospho-D-glycerate. Reaction R01518 (CP984_16345), as in step 8 of module M00001.
4. 3-Phospho-D-glycerate <=> 3-Phospho-D-glyceroyl phosphate. Reaction R01512 (pgk), as in step 7 of module M00001.
5. 3-Phospho-D-glyceroyl phosphate <=> D-Glyceraldehyde 3-phosphate. Reaction R01061 (CP984_04140, gap), as in step 6 of module M00001.
6. D-Glyceraldehyde 3-phosphate <=> Glycerone phosphate. Reaction R01015 (CP984_31310), as in step 5 of module M00001.
7. Glycerone phosphate + D-Glyceraldehyde 3-phosphate <=> D-Fructose 1,6-bisphosphate. Reaction R01068 (CP984_06035, CP984_20740), as in step 4 of module M00001.
8. D-Fructose 1,6-bisphosphate <=> D-Fructose 6-phosphate. D-Fructose 1,6-bisphosphate + H2O <=> D-Fructose 6-phosphate + Orthophosphate (R00762, EC 3.1.3.11). Catalysed by fructose-1,6-bisphosphatase II: glpX (CP984_14085).

[C5 isoprenoid biosynthesis, non-mevalonate pathway (module M00096, complete in this genome)]
1. D-Glyceraldehyde 3-phosphate + Pyruvate <=> 1-Deoxy-D-xylulose 5-phosphate. Pyruvate + D-Glyceraldehyde 3-phosphate <=> 1-Deoxy-D-xylulose 5-phosphate + CO2 (R05636, EC 2.2.1.7). Catalysed by 1-deoxy-D-xylulose-5-phosphate synthase: dxs (CP984_05690), dxs (CP984_08715).
2. 1-Deoxy-D-xylulose 5-phosphate <=> 2-C-Methyl-D-erythritol 4-phosphate. 2-C-Methyl-D-erythritol 4-phosphate + NADP+ <=> 1-Deoxy-D-xylulose 5-phosphate + NADPH + H+ (R05688, EC 1.1.1.267). Catalysed by 1-deoxy-D-xylulose-5-phosphate reductoisomerase: CP984_10690.
3. 2-C-Methyl-D-erythritol 4-phosphate <=> 4-(Cytidine 5'-diphospho)-2-C-methyl-D-erythritol. 2-C-Methyl-D-erythritol 4-phosphate + CTP <=> 4-(Cytidine 5'-diphospho)-2-C-methyl-D-erythritol + Diphosphate (R05633, EC 2.7.7.60). Catalysed by 2-C-methyl-D-erythritol 4-phosphate cytidylyltransferase: CP984_16290.
4. 4-(Cytidine 5'-diphospho)-2-C-methyl-D-erythritol <=> 2-Phospho-4-(cytidine 5'-diphospho)-2-C-methyl-D-erythritol. 4-(Cytidine 5'-diphospho)-2-C-methyl-D-erythritol + ATP <=> 2-Phospho-4-(cytidine 5'-diphospho)-2-C-methyl-D-erythritol + ADP (R05634, EC 2.7.1.148). Catalysed by 4-diphosphocytidyl-2-C-methyl-D-erythritol kinase: CP984_24260.
5. 2-Phospho-4-(cytidine 5'-diphospho)-2-C-methyl-D-erythritol <=> 2-C-Methyl-D-erythritol 2,4-cyclodiphosphate. 2-Phospho-4-(cytidine 5'-diphospho)-2-C-methyl-D-erythritol <=> 2-C-Methyl-D-erythritol 2,4-cyclodiphosphate + CMP (R05637, EC 4.6.1.12). Catalysed by 2-C-methyl-D-erythritol 2,4-cyclodiphosphate synthase: CP984_16285.
6. 2-C-Methyl-D-erythritol 2,4-cyclodiphosphate <=> 1-Hydroxy-2-methyl-2-butenyl 4-diphosphate. 2-C-Methyl-D-erythritol 2,4-cyclodiphosphate + 2 Reduced ferredoxin <=> 1-Hydroxy-2-methyl-2-butenyl 4-diphosphate + H2O + 2 Oxidized ferredoxin (R08689, EC 1.17.7.1). Catalysed by (E)-4-hydroxy-3-methylbut-2-enyl-diphosphate synthase: CP984_05695, CP984_10680. Alternatively: 1-Hydroxy-2-methyl-2-butenyl 4-diphosphate + H2O + Oxidized flavodoxin <=> 2-C-Methyl-D-erythritol 2,4-cyclodiphosphate + Reduced flavodoxin (R10859, EC 1.17.7.3). Catalysed by (E)-4-hydroxy-3-methylbut-2-enyl-diphosphate synthase: CP984_05695, CP984_10680.
7. 1-Hydroxy-2-methyl-2-butenyl 4-diphosphate <=> Isopentenyl diphosphate. 1-Hydroxy-2-methyl-2-butenyl 4-diphosphate + 2 Reduced ferredoxin + 2 H+ <=> Isopentenyl diphosphate + 2 Oxidized ferredoxin + H2O (R05884, EC 1.17.7.4). Catalysed by 4-hydroxy-3-methylbut-2-en-1-yl diphosphate reductase: ispH (CP984_01980), CP984_14055.
8. Isopentenyl diphosphate <=> Dimethylallyl diphosphate (R01123, EC 5.3.3.2). Catalysed by isopentenyl-diphosphate Delta-isomerase: CP984_05780.

[Heme biosynthesis, bacteria, glutamyl-tRNA => coproporphyrin III => heme (module M00926, complete in this genome)]
1. L-Glutamyl-tRNA(Glu) <=> (S)-4-Amino-5-oxopentanoate. L-Glutamyl-tRNA(Glu) + NADPH + H+ <=> (S)-4-Amino-5-oxopentanoate + tRNA(Glu) + NADP+ (R04109, EC 1.2.1.70). Catalysed by glutamyl-tRNA reductase: CP984_21375.
2. (S)-4-Amino-5-oxopentanoate <=> 5-Aminolevulinate. 5-Aminolevulinate <=> (S)-4-Amino-5-oxopentanoate (R02272, EC 5.4.3.8). Catalysed by glutamate-1-semialdehyde 2,1-aminomutase: hemL (CP984_21590).
3. 5-Aminolevulinate <=> Porphobilinogen. 2 5-Aminolevulinate <=> Porphobilinogen + 2 H2O (R00036, EC 4.2.1.24). Catalysed by porphobilinogen synthase: hemB (CP984_21390).
4. Porphobilinogen <=> Hydroxymethylbilane. 4 Porphobilinogen + H2O <=> Hydroxymethylbilane + 4 Ammonia (R00084, EC 2.5.1.61). Catalysed by hydroxymethylbilane synthase: hemC (CP984_00850), CP984_10325, CP984_21380.
5. Hydroxymethylbilane <=> Uroporphyrinogen III. Hydroxymethylbilane <=> Uroporphyrinogen III + H2O (R03165, EC 4.2.1.75). Catalysed by uroporphyrinogen-III synthase: CP984_25335; uroporphyrinogen III methyltransferase / synthase: CP984_21385.
6. Uroporphyrinogen III <=> Coproporphyrinogen III. Uroporphyrinogen III <=> Coproporphyrinogen III + 4 CO2 (R03197, EC 4.1.1.37). Catalysed by uroporphyrinogen decarboxylase: hemE (CP984_08665).
7. Coproporphyrinogen III <=> Coproporphyrin III. Coproporphyrinogen III + 3 Oxygen <=> Coproporphyrin III + 3 Hydrogen peroxide (R04178, EC 1.3.3.15). Catalysed by protoporphyrinogen/coproporphyrinogen III oxidase: hemG (CP984_08635), CP984_18015, CP984_35405, hemG (CP984_36845).
8. Coproporphyrin III <=> Fe-coproporphyrin III. Fe-coproporphyrin III + 2 H+ <=> Coproporphyrin III + Fe2+ (R11329, EC 4.99.1.9). Catalysed by protoporphyrin/coproporphyrin ferrochelatase: CP984_09850.
9. Fe-coproporphyrin III <=> Heme. Fe-coproporphyrin III + 2 Hydrogen peroxide <=> Heme + 2 CO2 + 4 H2O (R11522, EC 1.3.98.5). Catalysed by hydrogen peroxide-dependent heme synthase: CP984_08630.

[Deoxyribonucleotide biosynthesis, ADP/GDP/CDP/UDP => dATP/dGTP/dCTP/dUTP (module M00053, complete in this genome)]
1. ADP <=> dADP. dADP + Thioredoxin disulfide + H2O <=> Thioredoxin + ADP (R02017, EC 1.17.4.1). Catalysed by ribonucleoside-diphosphate reductase alpha chain: CP984_10100, CP984_13280; ribonucleoside-diphosphate reductase beta chain: CP984_13285, CP984_17940.
2. dADP <=> dATP. ATP + dADP <=> ADP + dATP (R01137, EC 2.7.4.6). Catalysed by nucleoside-diphosphate kinase: CP984_27010.
3. New starting compound: GDP <=> dGDP. dGDP + Thioredoxin disulfide + H2O <=> GDP + Thioredoxin (R02019, EC 1.17.4.1). Catalysed by ribonucleoside-diphosphate reductase alpha chain: CP984_10100, CP984_13280; ribonucleoside-diphosphate reductase beta chain: CP984_13285, CP984_17940.
4. dGDP <=> dGTP. ATP + dGDP <=> ADP + dGTP (R01857, EC 2.7.4.6). Catalysed by nucleoside-diphosphate kinase: CP984_27010.
5. New starting compound: CDP <=> dCDP. dCDP + Thioredoxin disulfide + H2O <=> Thioredoxin + CDP (R02024, EC 1.17.4.1). Catalysed by ribonucleoside-diphosphate reductase alpha chain: CP984_10100, CP984_13280; ribonucleoside-diphosphate reductase beta chain: CP984_13285, CP984_17940.
6. dCDP <=> dCTP. ATP + dCDP <=> ADP + dCTP (R02326, EC 2.7.4.6). Catalysed by nucleoside-diphosphate kinase: CP984_27010.
7. New starting compound: UDP <=> dUDP. dUDP + Thioredoxin disulfide + H2O <=> Thioredoxin + UDP (R02018, EC 1.17.4.1). Catalysed by ribonucleoside-diphosphate reductase alpha chain: CP984_10100, CP984_13280; ribonucleoside-diphosphate reductase beta chain: CP984_13285, CP984_17940.
8. dUDP <=> dUTP. ATP + dUDP <=> ADP + dUTP (R02331, EC 2.7.4.6). Catalysed by nucleoside-diphosphate kinase: CP984_27010.

[Siroheme biosynthesis, glutamyl-tRNA => siroheme (module M00846, complete in this genome)]
1. L-Glutamyl-tRNA(Glu) <=> (S)-4-Amino-5-oxopentanoate. Reaction R04109 (CP984_21375), as in step 1 of module M00926.
2. (S)-4-Amino-5-oxopentanoate <=> 5-Aminolevulinate. Reaction R02272 (hemL), as in step 2 of module M00926.
3. 5-Aminolevulinate <=> Porphobilinogen. Reaction R00036 (hemB), as in step 3 of module M00926.
4. Porphobilinogen <=> Hydroxymethylbilane. Reaction R00084 (hemC, CP984_10325, CP984_21380), as in step 4 of module M00926.
5. Hydroxymethylbilane <=> Uroporphyrinogen III. Reaction R03165 (CP984_25335, CP984_21385), as in step 5 of module M00926.
6. Uroporphyrinogen III <=> Precorrin 2. 2 S-Adenosyl-L-methionine + Uroporphyrinogen III <=> 2 S-Adenosyl-L-homocysteine + Precorrin 2 (R03194, EC 2.1.1.107). Catalysed by uroporphyrin-III C-methyltransferase / precorrin-2 dehydrogenase / sirohydrochlorin ferrochelatase: cobA (CP984_33860); uroporphyrinogen III methyltransferase / synthase: CP984_21385.
7. Precorrin 2 <=> Sirohydrochlorin. Precorrin 2 + NAD+ <=> Sirohydrochlorin + NADH + H+ (R03947, EC 1.3.1.76). Catalysed by uroporphyrin-III C-methyltransferase / precorrin-2 dehydrogenase / sirohydrochlorin ferrochelatase: cobA.
8. Sirohydrochlorin <=> Siroheme. Siroheme + 2 H+ <=> Fe2+ + Sirohydrochlorin (R02864, EC 4.99.1.4). Catalysed by uroporphyrin-III C-methyltransferase / precorrin-2 dehydrogenase / sirohydrochlorin ferrochelatase: cobA.

[UDP-MurNAc biosynthesis, Fru-6P => UDP-MurNAc (module M00995, complete in this genome)]
1. D-Fructose 6-phosphate <=> D-Glucosamine 6-phosphate. L-Glutamine + D-Fructose 6-phosphate <=> L-Glutamate + D-Glucosamine 6-phosphate (R00768, EC 2.6.1.16). Catalysed by glutamine---fructose-6-phosphate transaminase (isomerizing): CP984_13210, glmS (CP984_22435), glmS (CP984_26155).
2. D-Glucosamine 6-phosphate <=> alpha-D-Glucosamine 1-phosphate. alpha-D-Glucosamine 1-phosphate <=> D-Glucosamine 6-phosphate (R02060, EC 5.4.2.10). Catalysed by phosphoglucosamine mutase: CP984_22420.
3. alpha-D-Glucosamine 1-phosphate <=> N-Acetyl-alpha-D-glucosamine 1-phosphate. Acetyl-CoA + alpha-D-Glucosamine 1-phosphate <=> CoA + N-Acetyl-alpha-D-glucosamine 1-phosphate (R05332, EC 2.3.1.157). Catalysed by bifunctional UDP-N-acetylglucosamine pyrophosphorylase / glucosamine-1-phosphate N-acetyltransferase: glmU (CP984_24375).
4. N-Acetyl-alpha-D-glucosamine 1-phosphate <=> UDP-N-acetyl-alpha-D-glucosamine. UTP + N-Acetyl-alpha-D-glucosamine 1-phosphate <=> Diphosphate + UDP-N-acetyl-alpha-D-glucosamine (R00416, EC 2.7.7.23). Catalysed by bifunctional UDP-N-acetylglucosamine pyrophosphorylase / glucosamine-1-phosphate N-acetyltransferase: glmU.
5. UDP-N-acetyl-alpha-D-glucosamine <=> UDP-N-acetyl-3-(1-carboxyvinyl)-D-glucosamine. Phosphoenolpyruvate + UDP-N-acetyl-alpha-D-glucosamine <=> UDP-N-acetyl-3-(1-carboxyvinyl)-D-glucosamine + Orthophosphate (R00660, EC 2.5.1.7). Catalysed by UDP-N-acetylglucosamine 1-carboxyvinyltransferase: CP984_08810, murA (CP984_25380).
6. UDP-N-acetyl-3-(1-carboxyvinyl)-D-glucosamine <=> UDP-N-acetylmuramate. UDP-N-acetylmuramate + NAD+ <=> UDP-N-acetyl-3-(1-carboxyvinyl)-D-glucosamine + NADH + H+ (R03191, EC 1.3.1.98). Catalysed by UDP-N-acetylmuramate dehydrogenase: CP984_22110, CP984_39460. Alternatively: UDP-N-acetylmuramate + NADP+ <=> UDP-N-acetyl-3-(1-carboxyvinyl)-D-glucosamine + NADPH + H+ (R03192, EC 1.3.1.98). Catalysed by UDP-N-acetylmuramate dehydrogenase: CP984_22110, CP984_39460.

[Methylcitrate cycle (module M00982, complete in this genome)]
1. Oxaloacetate + Propanoyl-CoA <=> 2-Methylcitrate. 2-Methylcitrate + CoA <=> Propanoyl-CoA + Oxaloacetate + H2O (R00931, EC 2.3.3.5). Catalysed by 2-methylcitrate synthase: CP984_02320.
2. 2-Methylcitrate <=> 2-Methyl-trans-aconitate. Reaction R11263.
3. 2-Methyl-trans-aconitate <=> (Z)-But-2-ene-1,2,3-tricarboxylate. Reaction R11264.
Alternative to steps 2-3: 2-Methylcitrate <=> (Z)-But-2-ene-1,2,3-tricarboxylate. 2-Methylcitrate <=> (Z)-But-2-ene-1,2,3-tricarboxylate + H2O (R04424, EC 4.2.1.79). Catalysed by 2-methylcitrate dehydratase: CP984_02330.
4. (Z)-But-2-ene-1,2,3-tricarboxylate <=> (2S,3R)-3-Hydroxybutane-1,2,3-tricarboxylate. (2S,3R)-3-Hydroxybutane-1,2,3-tricarboxylate <=> (Z)-But-2-ene-1,2,3-tricarboxylate + H2O (R04425, EC 4.2.1.99). Catalysed by aconitate hydratase A / 2-methylisocitrate dehydratase: acnA.
5. (2S,3R)-3-Hydroxybutane-1,2,3-tricarboxylate <=> Succinate. (2S,3R)-3-Hydroxybutane-1,2,3-tricarboxylate <=> Pyruvate + Succinate (R00409, EC 4.1.3.30). Catalysed by isocitrate/methylisocitrate lyase: aceA (CP984_02305); methylisocitrate lyase: prpB (CP984_02325).
6. Succinate <=> Fumarate. Reaction R02164 (CP984_13965, CP984_14995, CP984_30680, CP984_13970, CP984_15000, CP984_30675, sdhC, CP984_30685, CP984_14990), as in step 8 of module M00009.
7. Fumarate <=> (S)-Malate. Reaction R01082 (CP984_14100, CP984_14105), as in step 9 of module M00009.
8. (S)-Malate <=> Oxaloacetate. Reaction R00342 (CP984_15285), as in step 10 of module M00009.

[Tryptophan biosynthesis, chorismate => tryptophan (module M00023, complete in this genome)]
1. Chorismate <=> Anthranilate. Chorismate + Ammonia <=> Anthranilate + Pyruvate + H2O (R00985, EC 4.1.3.27). Catalysed by anthranilate synthase component I: CP984_09650, CP984_30730; anthranilate synthase component II: CP984_09645. Alternatively: Chorismate + L-Glutamine <=> Anthranilate + Pyruvate + L-Glutamate (R00986, EC 4.1.3.27). Catalysed by anthranilate synthase component I: CP984_09650, CP984_30730; anthranilate synthase component II: CP984_09645.
2. Anthranilate <=> N-(5-Phospho-D-ribosyl)anthranilate. N-(5-Phospho-D-ribosyl)anthranilate + Diphosphate <=> Anthranilate + 5-Phospho-alpha-D-ribose 1-diphosphate (R01073, EC 2.4.2.18). Catalysed by anthranilate phosphoribosyltransferase: trpD (CP984_09635), trpD (CP984_30160).
3. N-(5-Phospho-D-ribosyl)anthranilate <=> 1-(2-Carboxyphenylamino)-1-deoxy-D-ribulose 5-phosphate (R03509, EC 5.3.1.24). Catalysed by phosphoribosyl isomerase A: priA.
4. 1-(2-Carboxyphenylamino)-1-deoxy-D-ribulose 5-phosphate <=> Indoleglycerol phosphate. 1-(2-Carboxyphenylamino)-1-deoxy-D-ribulose 5-phosphate <=> Indoleglycerol phosphate + CO2 + H2O (R03508, EC 4.1.1.48). Catalysed by indole-3-glycerol phosphate synthase: trpC (CP984_09630), trpC (CP984_30750).
5. Indoleglycerol phosphate <=> L-Tryptophan. L-Serine + Indoleglycerol phosphate <=> L-Tryptophan + D-Glyceraldehyde 3-phosphate + H2O (R02722, EC 4.2.1.20). Catalysed by tryptophan synthase alpha chain: CP984_30765; tryptophan synthase beta chain: trpB (CP984_30760).

[Glyoxylate cycle (module M00012, complete in this genome)]
1. Acetyl-CoA + Oxaloacetate <=> Citrate. Reaction R00351 (CP984_09940, CP984_09945, CP984_15740, CP984_26345, CP984_02320), as in step 1 of module M00009.
2. Citrate <=> cis-Aconitate. Reaction R01325 (acnA), as in step 2 of module M00009.
3. cis-Aconitate <=> Isocitrate. Reaction R01900 (acnA), as in step 2 of module M00009.
4. Isocitrate <=> Glyoxylate. Isocitrate <=> Succinate + Glyoxylate (R00479, EC 4.1.3.1). Catalysed by isocitrate/methylisocitrate lyase: aceA.
5. Acetyl-CoA + Glyoxylate <=> (S)-Malate. (S)-Malate + CoA <=> Acetyl-CoA + H2O + Glyoxylate (R00472, EC 2.3.3.9). Catalysed by malate synthase: CP984_02310, CP984_07720.
6. (S)-Malate <=> Oxaloacetate. Reaction R00342 (CP984_15285), as in step 10 of module M00009.

[NAD biosynthesis, aspartate => quinolinate => NAD (module M00115, complete in this genome)]
1. L-Aspartate <=> Iminoaspartate. L-Aspartate + Oxygen <=> Iminoaspartate + Hydrogen peroxide (R00481, EC 1.4.3.16). Catalysed by L-aspartate oxidase: CP984_17105.
2. Iminoaspartate <=> Quinolinate. Quinolinate + 2 H2O + Orthophosphate <=> Iminoaspartate + Glycerone phosphate (R04292, EC 2.5.1.72). Catalysed by quinolinate synthase: nadA (CP984_30085).
3. Quinolinate <=> Nicotinate D-ribonucleotide. Nicotinate D-ribonucleotide + Diphosphate + CO2 <=> Quinolinate + 5-Phospho-alpha-D-ribose 1-diphosphate (R03348, EC 2.4.2.19). Catalysed by nicotinate-nucleotide pyrophosphorylase (carboxylating): CP984_17100.
4. Nicotinate D-ribonucleotide <=> Deamino-NAD+. ATP + Nicotinate D-ribonucleotide <=> Diphosphate + Deamino-NAD+ (R03005, EC 2.7.7.18). Catalysed by nicotinate-nucleotide adenylyltransferase: CP984_27135.
5. Deamino-NAD+ <=> NAD+. ATP + Deamino-NAD+ + Ammonia <=> AMP + Diphosphate + NAD+ (R00189, EC 6.3.1.5). Catalysed by NAD+ synthase: CP984_11895. Alternatively: ATP + Deamino-NAD+ + L-Glutamine + H2O <=> AMP + Diphosphate + NAD+ + L-Glutamate (R00257, EC 6.3.5.1). Catalysed by NAD+ synthase (glutamine-hydrolysing): CP984_29610.

[Threonine biosynthesis, aspartate => homoserine => threonine (module M00018, complete in this genome)]
1. L-Aspartate <=> 4-Phospho-L-aspartate. Reaction R00480 (CP984_18075, CP984_38275), as in step 1 of module M00016.
2. 4-Phospho-L-aspartate <=> L-Aspartate 4-semialdehyde. Reaction R02291 (CP984_18070, CP984_26830, CP984_38270), as in step 2 of module M00016.
3. L-Aspartate 4-semialdehyde <=> L-Homoserine. L-Homoserine + NAD+ <=> L-Aspartate 4-semialdehyde + NADH + H+ (R01773, EC 1.1.1.3). Catalysed by homoserine dehydrogenase: CP984_12575. Alternatively: L-Homoserine + NADP+ <=> L-Aspartate 4-semialdehyde + NADPH + H+ (R01775, EC 1.1.1.3). Catalysed by homoserine dehydrogenase: CP984_12575.
4. L-Homoserine <=> O-Phospho-L-homoserine. ATP + L-Homoserine <=> ADP + O-Phospho-L-homoserine (R01771, EC 2.7.1.39). Catalysed by homoserine kinase: CP984_12565.
5. O-Phospho-L-homoserine <=> L-Threonine. O-Phospho-L-homoserine + H2O <=> L-Threonine + Orthophosphate (R01466, EC 4.2.3.1). Catalysed by threonine synthase: CP984_01195, CP984_12570, CP984_16115.

[Lycopene biosynthesis, geranylgeranyl-PP => lycopene (module M00097, complete in this genome)]
1. Geranylgeranyl diphosphate <=> Prephytoene diphosphate. 2 Geranylgeranyl diphosphate <=> Diphosphate + Prephytoene diphosphate (R02065, EC 2.5.1.32). Catalysed by 15-cis-phytoene synthase: hpnD (CP984_05725).
2. Prephytoene diphosphate <=> 15-cis-Phytoene. Prephytoene diphosphate <=> Diphosphate + 15-cis-Phytoene (R04218, EC 2.5.1.32). Catalysed by 15-cis-phytoene synthase: hpnD.
3. 15-cis-Phytoene <=> 15,9'-dicis-Phytofluene. Reaction R09653.
4. 15,9'-dicis-Phytofluene <=> 9,15,9'-tricis-zeta-Carotene. Reaction R09654.
5. 9,15,9'-tricis-zeta-Carotene <=> 9,9'-dicis-zeta-Carotene. Reaction R09655.
6. 9,9'-dicis-zeta-Carotene <=> 7,9,9'-tricis-Neurosporene. Reaction R09656.
7. 7,9,9'-tricis-Neurosporene <=> 7,9,7',9'-tetracis-Lycopene. Reaction R09658.
8. 7,9,7',9'-tetracis-Lycopene <=> Lycopene. Reaction R07512.
9. From the product of step 2: 15-cis-Phytoene <=> all-trans-Phytofluene. 15-cis-Phytoene + Acceptor <=> all-trans-Phytofluene + Reduced acceptor (R09692, EC 1.3.99.28, 1.3.99.29, 1.3.99.31). Catalysed by phytoene desaturase: crtI (CP984_00935).
10. all-trans-Phytofluene <=> all-trans-zeta-Carotene. all-trans-Phytofluene + Acceptor <=> all-trans-zeta-Carotene + Reduced acceptor (R04787, EC 1.3.99.28, 1.3.99.29, 1.3.99.31). Catalysed by phytoene desaturase: crtI.
11. all-trans-zeta-Carotene <=> all-trans-Neurosporene. all-trans-zeta-Carotene + Reduced acceptor + Oxygen <=> all-trans-Neurosporene + 2 H2O + Acceptor (R04798, EC 1.3.99.26, 1.3.99.28, 1.3.99.31). Catalysed by phytoene desaturase: crtI.
12. all-trans-Neurosporene <=> Lycopene. all-trans-Neurosporene + Reduced acceptor + Oxygen <=> Lycopene + Acceptor + 2 H2O (R04800, EC 1.3.99.26, 1.3.99.31). Catalysed by phytoene desaturase: crtI.

[Purine degradation, xanthine => urea (module M00546, complete in this genome)]
1. Xanthine <=> Urate. Xanthine + NAD+ + H2O <=> Urate + NADH + H+ (R02103, EC 1.17.1.4). Catalysed by xanthine dehydrogenase YagR molybdenum-binding subunit: CP984_02350, CP984_26715; xanthine dehydrogenase YagS FAD-binding subunit: CP984_02345, CP984_26720; xanthine dehydrogenase YagT iron-sulfur-binding subunit: CP984_02340, CP984_26725.
2. Urate <=> 5-Hydroxyisourate. Urate + Oxygen + H2O <=> 5-Hydroxyisourate + Hydrogen peroxide (R02106, EC 1.7.3.3). Catalysed by urate oxidase: pucL (CP984_07770).
3. 5-Hydroxyisourate <=> 5-Hydroxy-2-oxo-4-ureido-2,5-dihydro-1H-imidazole-5-carboxylate. 5-Hydroxyisourate + H2O <=> 5-Hydroxy-2-oxo-4-ureido-2,5-dihydro-1H-imidazole-5-carboxylate (R06601, EC 3.5.2.17). Catalysed by 5-hydroxyisourate hydrolase: uraH (CP984_07775).
4. 5-Hydroxy-2-oxo-4-ureido-2,5-dihydro-1H-imidazole-5-carboxylate <=> (S)-Allantoin. 5-Hydroxy-2-oxo-4-ureido-2,5-dihydro-1H-imidazole-5-carboxylate <=> (S)-Allantoin + CO2 (R06604, EC 4.1.1.97). Catalysed by 2-oxo-4-hydroxy-4-carboxy-5-ureidoimidazoline decarboxylase: uraD (CP984_07780), CP984_14980.
5. (S)-Allantoin <=> Allantoate. (S)-Allantoin + H2O <=> Allantoate (R02425, EC 3.5.2.5). Catalysed by allantoinase: allB (CP984_07700).
6. Allantoate <=> Urea. Allantoate + H2O <=> (S)-Ureidoglycolate + Urea (R02422, EC 3.5.3.4). Catalysed by allantoicase: alc (CP984_26800).

[Pyrimidine deoxyribonucleotide biosynthesis, UDP => dTTP (module M00938, complete in this genome)]
1. UDP <=> dUDP. Reaction R02018 (CP984_10100, CP984_13280, CP984_13285, CP984_17940), as in step 7 of module M00053.
2. dUDP <=> dUTP. Reaction R02331 (CP984_27010), as in step 8 of module M00053.
3. dUTP <=> dUMP. dUTP + H2O <=> dUMP + Diphosphate (R02100, EC 3.6.1.23). Catalysed by dUTP diphosphatase: CP984_09810.
4. dUMP <=> dTMP. 5,10-Methylenetetrahydrofolate + dUMP + NADPH + H+ <=> Tetrahydrofolate + dTMP + NADP+ (R06613, EC 2.1.1.148). Catalysed by thymidylate synthase (FAD): CP984_10435.
5. dTMP <=> dTDP. ATP + dTMP <=> ADP + dTDP (R02094, EC 2.7.4.9). Catalysed by dTMP kinase: CP984_17595.
6. dTDP <=> dTTP. ATP + dTDP <=> ADP + dTTP (R02093, EC 2.7.4.6). Catalysed by nucleoside-diphosphate kinase: CP984_27010.

[Adenine ribonucleotide degradation, AMP => Urate (module M00958, complete in this genome)]
1. AMP <=> IMP. Reaction R00181.
2. IMP <=> Inosine. IMP + H2O <=> Inosine + Orthophosphate (R01126, EC 3.1.3.5). Catalysed by 5'-nucleotidase: CP984_16420, CP984_33795; 5'-nucleotidase: CP984_25865.
3. From the substrate of step 1: AMP <=> Adenosine. AMP + H2O <=> Adenosine + Orthophosphate (R00183, EC 3.1.3.5). Catalysed by 5'-nucleotidase: CP984_16420, CP984_33795; 5'-nucleotidase: CP984_25865.
4. Adenosine <=> Inosine. Adenosine + H2O <=> Inosine + Ammonia (R01560, EC 3.5.4.4). Catalysed by adenosine deaminase: CP984_14775, CP984_22115, CP984_35300; purine-nucleoside/S-methyl-5'-thioadenosine phosphorylase / adenosine deaminase: pgeF (CP984_30500).
5. Inosine <=> Hypoxanthine. Inosine + Orthophosphate <=> Hypoxanthine + alpha-D-Ribose 1-phosphate (R01863, EC 2.4.2.1). Catalysed by purine-nucleoside phosphorylase: CP984_14680; purine-nucleoside/S-methyl-5'-thioadenosine phosphorylase / adenosine deaminase: pgeF.
6. Hypoxanthine <=> Xanthine. Hypoxanthine + NAD+ + H2O <=> Xanthine + NADH + H+ (R01768, EC 1.17.1.4). Catalysed by xanthine dehydrogenase YagR molybdenum-binding subunit: CP984_02350, CP984_26715; xanthine dehydrogenase YagS FAD-binding subunit: CP984_02345, CP984_26720; xanthine dehydrogenase YagT iron-sulfur-binding subunit: CP984_02340, CP984_26725.
7. Xanthine <=> Urate. Reaction R02103 (CP984_02350, CP984_26715, CP984_02345, CP984_26720, CP984_02340, CP984_26725), as in step 1 of module M00546.

[Menaquinone biosynthesis, futalosine pathway (module M00930, complete in this genome)]
1. Chorismate <=> 3-[(1-Carboxyvinyl)oxy]benzoate. Chorismate <=> 3-[(1-Carboxyvinyl)oxy]benzoate + H2O (R10666, EC 4.2.1.151). Catalysed by chorismate dehydratase: CP984_21760.
2. 3-[(1-Carboxyvinyl)oxy]benzoate <=> 6-Amino-6-deoxyfutalosine. S-Adenosyl-L-methionine + 3-[(1-Carboxyvinyl)oxy]benzoate + H2O <=> 6-Amino-6-deoxyfutalosine + L-Methionine + HCO3- (R10667, EC 2.5.1.120). Catalysed by aminodeoxyfutalosine synthase: mqnE (CP984_21700).
3. 6-Amino-6-deoxyfutalosine <=> Futalosine. 6-Amino-6-deoxyfutalosine + H2O <=> Futalosine + Ammonia (R10695, EC 3.5.4.40). Catalysed by aminodeoxyfutalosine deaminase: CP984_10840.
4. Futalosine <=> Dehypoxanthine futalosine. Futalosine + H2O <=> Dehypoxanthine futalosine + Hypoxanthine (R08587, EC 3.2.2.26). Catalysed by futalosine hydrolase: CP984_15960.
5. Dehypoxanthine futalosine <=> Cyclic dehypoxanthine futalosine. Dehypoxanthine futalosine + S-Adenosyl-L-methionine <=> Cyclic dehypoxanthine futalosine + 5'-Deoxyadenosine + L-Methionine (R08588, EC 1.21.98.1). Catalysed by cyclic dehypoxanthinyl futalosine synthase: mqnC (CP984_21775).
6. Cyclic dehypoxanthine futalosine <=> 1,4-Dihydroxy-6-naphthoate. Cyclic dehypoxanthine futalosine <=> 1,4-Dihydroxy-6-naphthoate + Glycerone (R08589, EC 4.1.99.29). Catalysed by 5,8-dihydroxy-2-naphthoate synthase: CP984_15965.

[Ornithine-ammonia cycle (module M00978, complete in this genome)]
1. Ammonia <=> L-Glutamine. ATP + L-Glutamate + Ammonia <=> ADP + Orthophosphate + L-Glutamine (R00253, EC 6.3.1.2). Catalysed by glutamine synthetase: CP984_05435, CP984_29640, glnA (CP984_29875), CP984_33410.
2. L-Glutamine <=> Carbamoyl phosphate. 2 ATP + L-Glutamine + HCO3- + H2O <=> 2 ADP + Orthophosphate + L-Glutamate + Carbamoyl phosphate (R00575, EC 6.3.5.5). Catalysed by carbamoyl-phosphate synthase large subunit: CP984_34265; carbamoyl-phosphate synthase small subunit: CP984_34260.
3. Carbamoyl phosphate <=> L-Citrulline. Carbamoyl phosphate + L-Ornithine <=> Orthophosphate + L-Citrulline (R01398, EC 2.1.3.3). Catalysed by ornithine carbamoyltransferase: argF (CP984_08955).
4. L-Citrulline <=> N-(L-Arginino)succinate. ATP + L-Citrulline + L-Aspartate <=> AMP + Diphosphate + N-(L-Arginino)succinate (R01954, EC 6.3.4.5). Catalysed by argininosuccinate synthase: CP984_33775, CP984_40190.
5. N-(L-Arginino)succinate <=> L-Arginine. N-(L-Arginino)succinate <=> Fumarate + L-Arginine (R01086, EC 4.3.2.1). Catalysed by argininosuccinate lyase: argH (CP984_33780).
6. L-Arginine <=> CO2 + Ammonia. L-Arginine + 2 H2O <=> L-Ornithine + CO2 + 2 Ammonia (R13308, EC 3.5.3.27). Catalysed by arginine dihydrolase: CP984_09620, CP984_29400.

[Ornithine biosynthesis, glutamate => ornithine (module M00028, complete in this genome)]
1. L-Glutamate <=> N-Acetyl-L-glutamate. Acetyl-CoA + L-Glutamate <=> CoA + N-Acetyl-L-glutamate (R00259, EC 2.3.1.1). Catalysed by amino-acid N-acetyltransferase: CP984_17075; glutamate N-acetyltransferase / amino-acid N-acetyltransferase: argJ (CP984_33705); N-acetylglutamate synthase: CP984_13775.
2. N-Acetyl-L-glutamate <=> N-Acetyl-L-glutamate 5-phosphate. ATP + N-Acetyl-L-glutamate <=> ADP + N-Acetyl-L-glutamate 5-phosphate (R02649, EC 2.7.2.8). Catalysed by acetylglutamate kinase: argB (CP984_33710).
